Folate biosynthesis in Aciduliprofundum sp. (strain MAR08-339)
Subsystem of Path2Models BMID000000142749, a genome-scale metabolic model of Aciduliprofundum sp. (strain MAR08-339). It holds 12 reactions and 11 genes.
The model assigns no subsystems; reactions are grouped by the KEGG pathway of their KEGG reaction, so a group may be only a fragment of its pathway. Arrows are two-way because the pipeline did not curate directions.

reaction | equation | compartment | EC | gene rule | PMID
7,8-dihydropteroate:L-glutamate ligase (ADP-forming) | H(+) + dihydrofolate(2-) + ADP + phosphate <=> ATP + L-glutamate + 7,8-dihydropteroate | intracellular | 6.3.2.12, 6.3.2.17 | ACIM339_RS07705 [AciM339_1579] | -
2-amino-4-hydroxy-6-hydroxymethyl-7,8-dihydropteridine-diphosphate:4-aminobenzoate 2-amino-4-hydroxydihydropteridine-6-methenyltransferase | 2-Amino-4-hydroxy-6-hydroxymethyl-7,8-dihydropteridine diphosphate + 4-aminobenzoate <=> diphosphate(3-) + 7,8-dihydropteroate | intracellular | 2.5.1.15 | folP [AciM339_0065] | -
2-amino-4-hydroxy-6-hydroxymethyl-7,8-dihydropteridine:4-aminobenzoate 2-amino-4-hydroxydihydropteridine-6-methenyltransferase | H2O + 7,8-dihydropteroate <=> 4-aminobenzoate + 2-amino-6-(hydroxymethyl)-7,8-dihydropteridin-4-ol | intracellular | 2.5.1.15 | folP [AciM339_0065] | -
GTP 8,9-lyase (cyclic pyranopterin monophosphate-forming) | H2O + GTP <=> diphosphate(3-) + cyclic pyranopterin monophosphate hydrate | intracellular | 4.1.99.18 | moaC [AciM339_1250] or moaA [AciM339_1363] | -
R09395 | cyclic pyranopterin monophosphate hydrate + 2 a sulfur acceptor <=> Molybdopterin | intracellular | - | ACIM339_RS04525 [AciM339_0937] or ACIM339_RS04545 [AciM339_0941] or ACIM339_RS07310 [AciM339_1499] | -
Tetrahydrofolyl-[Glu](n):L-glutamate gamma-ligase (ADP-forming) | Tetrahydrofolyl-[Glu](n) + ATP + L-glutamate <=> Tetrahydrofolyl-[Glu](n) + ADP + phosphate | intracellular | 6.3.2.17 | ACIM339_RS07705 [AciM339_1579] | -
Tetrahydrofolate:L-glutamate gamma-ligase (ADP-forming) | ATP + (6S)-5,6,7,8-tetrahydrofolate + L-glutamate <=> a tetrahydrofolate-glutamate + ADP + phosphate | intracellular | 6.3.2.17 | ACIM339_RS07705 [AciM339_1579] | -
7-carboxy-7-carbaguanine:ammonia ligase (ADP-forming) | H(+) + H2O + 7-cyano-7-deazaguanine + ADP + phosphate <=> NH4(+) + ATP + 7-carboxy-7-deazaguanine | intracellular | 6.3.4.20 | queC [AciM339_0378] | -
6-carboxy-5,6,7,8-tetrahydropterin ammonia-lyase | H(+) + 6-carboxy-5,6,7,8-tetrahydropterin <=> NH4(+) + 7-carboxy-7-deazaguanine | intracellular | 4.3.99.3 | ACIM339_RS05125 [AciM339_1056] | -
7-aminomethyl-7-carbaguanine:NADP+ oxidoreductase | 3 H(+) + 7-cyano-7-deazaguanine + 2 NADPH <=> 7-ammoniomethyl-7-deazaguanine + 2 NADP(+) | intracellular | 1.7.1.13 | queF [AciM339_0445] | -
2-amino-4-hydroxy-6-(erythro-1,2,3-trihydroxypropyl) dihydropteridine triphosphate lyase | H(+) + triphosphate(4-) + 6-pyruvoyl-5,6,7,8-tetrahydropterin <=> H(+) + 7,8-dihydroneopterin 3'-triphosphate(4-) | intracellular | 4.2.3.12 | ACIM339_RS01820 [AciM339_0377] | -
7,8-dihydroneopterin 3'-triphosphate acetaldehyde-lyase (6-carboxy-5,6,7,8-tetrahydropterin and triphosphate-forming) | H(+) + H2O + 7,8-dihydroneopterin 3'-triphosphate(4-) <=> 2 H(+) + 6-carboxy-5,6,7,8-tetrahydropterin + triphosphate(4-) + acetaldehyde | intracellular | 4.1.2.50 | ACIM339_RS01820 [AciM339_0377] | -